Selenocompound metabolism - Mycobacterium tuberculosis BT1
KEGG pathway mtut00450
Organism: Mycobacterium tuberculosis BT1 (Prokaryotes > Bacteria > Actinomycetota > Mycobacterium)
Genes are placed on KEGG's reference pathway by orthology. The organism may not use every step.
Class: Metabolism > Metabolism of other amino acids

Reactions:
  L-Selenocysteine => L-Alanine + Hydrogen selenide. L-Selenocysteine + Reduced acceptor <=> Hydrogen selenide + L-Alanine + Acceptor (R03599, EC 4.4.1.16). Catalysed by cysteine desulfurase / selenocysteine lyase: csd (HKBT1_1558).
  Selenate => Adenylyl selenate. ATP + Selenate <=> Diphosphate + Adenylyl selenate (R04929, EC 2.7.7.4). Catalysed by bifunctional enzyme CysN/CysC: cysN (HKBT1_1365); sulfate adenylyltransferase subunit 2: cysD (HKBT1_1364).
  L-Selenocysteine => L-Selenocystathionine. O-Phosphorylhomoserine + L-Selenocysteine <=> L-Selenocystathionine + Orthophosphate (R04944, EC 2.5.1.48). Catalysed by cystathionine gamma-synthase: metB (HKBT1_1140).
  L-Selenocystathionine => Selenohomocysteine. L-Selenocystathionine + H2O <=> Selenohomocysteine + Ammonia + Pyruvate (R04941, EC 4.4.1.13). Catalysed by cysteine-S-conjugate beta-lyase: HKBT1_0080, HKBT1_2414.
  Selenohomocysteine => L-Selenomethionine. Selenohomocysteine + 5-Methyltetrahydropteroyltri-L-glutamate <=> L-Selenomethionine + Tetrahydropteroyltri-L-glutamate (R09365, EC 2.1.1.13, 2.1.1.14). Catalysed by 5-methyltetrahydrofolate--homocysteine methyltransferase: metH (HKBT1_2242); 5-methyltetrahydropteroyltriglutamate--homocysteine methyltransferase: HKBT1_1200.
  L-Selenomethionine => Selenomethionyl-tRNA(Met). ATP + L-Selenomethionine + tRNA(Met) <=> AMP + Diphosphate + Selenomethionyl-tRNA(Met) (R04773, EC 6.1.1.10). Catalysed by methionyl-tRNA synthetase: metS (HKBT1_1059).
  L-Selenocysteine => L-Selenocystathionine. O-Succinyl-L-homoserine + L-Selenocysteine <=> L-Selenocystathionine + Succinate (R04946, EC 2.5.1.48). Catalysed by cystathionine gamma-synthase: metB.
  Selenite => Hydrogen selenide. Hydrogen selenide + 3 NADP+ + 3 H2O <=> Selenite + 3 NADPH + 5 H+ (R03596, EC 1.8.1.9). Catalysed by thioredoxin reductase (NADPH): trxB1 (HKBT1_1567), trxB2 (HKBT1_4128).
  Methylselenic acid => Methaneselenol. 2 NADPH + 2 H+ + Methylselenic acid <=> 2 NADP+ + 2 H2O + Methaneselenol (R09372, EC 1.8.1.9). Catalysed by thioredoxin reductase (NADPH): trxB1, trxB2.
